Roseibacterium-elongatum (paromita98/RECONSTRUCTION-OF-GENOME-SCALE-METABOLIC-MODEL): C4 photosynthetic carbon assimilation cycle, PEPCK type
Organism: Roseicyclus elongatus
15 reactions and 12 genes.

1. carbonate hydro-lyase (carbon-dioxide-forming), EC 4.2.1.1
   H+ + H2CO3 ⇌ H2O + CO2  (cytosol)
   Genes: NZ_CP004372_1_155783_154467 and (NZ_CP004372_1_160980_160054 or NZ_CP004372_1_16358_15486) and (NZ_CP004372_1_172211_171033 or NZ_CP004372_1_22483_20753)

2. (S)-Malate:NADP+ oxidoreductase(oxaloacetate-decarboxylating), EC 1.1.1.40
   NADP + L-Malate → CO2 + Pyruvate + NADPH  (cytosol)
   Genes: NZ_CP004372_1_1037305_1036064 or NZ_CP004372_1_3520757_3519615

3. ATP:pyruvate,phosphate phosphotransferase, EC 2.7.9.1
   Phosphate + Pyruvate + ATP → PPi + 2 H+ + AMP + Phosphoenolpyruvate  (cytosol)
   Genes: NZ_CP004372_1_3266392_3263984

4. ATP:oxaloacetate carboxy-lyase (transphosphorylating;phosphoenolpyruvate-forming), EC 4.1.1.49
   ATP + Oxaloacetate ⇌ CO2 + ADP + Phosphoenolpyruvate  (cytosol)
   Genes: NZ_CP004372_1_1487790_1486225

5. phosphate:oxaloacetate carboxy-lyase (adding phosphate;phosphoenolpyruvate-forming), EC 4.1.1.31
   H2O + CO2 + Phosphoenolpyruvate → Phosphate + H+ + Oxaloacetate  (cytosol)
   Genes: NZ_CP004372_1_3031304_3028776

6. oxaloacetate carboxy-lyase (pyruvate-forming), EC 1.1.1.40
   H+ + Oxaloacetate → CO2 + Pyruvate  (cytosol)
   Genes: NZ_CP004372_1_3317902_3321339 or NZ_CP004372_1_1037305_1036064 or NZ_CP004372_1_3520757_3519615

7. L-Alanine:2-oxoglutarate aminotransferase, EC 2.6.1.2
   2-Oxoglutarate + L-Alanine ⇌ Pyruvate + L-Glutamate  (cytosol)

8. L-Aspartate:2-oxoglutarate aminotransferase, EC 2.6.1.1
   2-Oxoglutarate + L-Aspartate ⇌ L-Glutamate + Oxaloacetate  (cytosol)
   Genes: NZ_CP004372_1_1245888_1247066

9. L-Phenylalanine:2-oxoglutarate aminotransferase, EC 2.6.1.1, 2.6.1.57, 2.6.1.27
   2-Oxoglutarate + L-Phenylalanine ⇌ L-Glutamate + Phenylpyruvate  (cytosol)
   Genes: NZ_CP004372_1_1245888_1247066

10. L-Tyrosine:2-oxoglutarate aminotransferase, EC 2.6.1.1
   2-Oxoglutarate + L-Tyrosine ⇌ L-Glutamate + p-hydroxyphenylpyruvate  (cytosol)
   Genes: NZ_CP004372_1_1245888_1247066

11. L-Cysteine:2-oxoglutarate aminotransferase, EC 2.6.1.1
   2-Oxoglutarate + L-Cysteine ⇌ L-Glutamate + Mercaptopyruvate  (cytosol)
   Genes: NZ_CP004372_1_1245888_1247066

12. L-Cysteate:2-oxoglutarate aminotransferase, EC 2.6.1.1
   2-Oxoglutarate + L-Cysteate ⇌ L-Glutamate + 3-Sulfopyruvate  (cytosol)
   Genes: NZ_CP004372_1_1245888_1247066

13. 3-Sulfino-L-alanine:2-oxoglutarate aminotransferase, EC 2.6.1.1
   2-Oxoglutarate + 3-Sulfinoalanine ⇌ L-Glutamate + 3-Sulfinopyruvate  (cytosol)
   Genes: NZ_CP004372_1_1245888_1247066

14. L-erythro-4-Hydroxyglutamate:2-oxoglutarate aminotransferase, EC 2.6.1.1
   2-Oxoglutarate + (2S,4R)-2-amino-4-hydroxypentanedioate ⇌ L-Glutamate + (2R)-2-hydroxy-4-oxopentanedioate  (cytosol)
   Genes: NZ_CP004372_1_1245888_1247066

15. (S)-Malate:NADP+ oxidoreductase, EC 1.1.1.82
   NADP + L-Malate ⇌ H+ + NADPH + Oxaloacetate  (cytosol)